Glycolysis / gluconeogenesis in Saccharomyces cerevisiae S288C
Subsystem of Model Exported from COBRA Toolbox (hongzhonglu/yeast_GEM_multi_omics_analysis), a genome-scale metabolic model of Saccharomyces cerevisiae S288C. It holds 30 reactions and 41 genes.

1. mitochondrial alcohol dehydrogenase
   acetaldehyde + H+ + NADH → ethanol + NAD  (cytoplasm)
   Genes: ADH4 or ADH3

2. aldehyde dehydrogenase (acetylaldehyde, NAD)
   acetaldehyde + H2O + NAD → acetate + 2 H+ + NADH  (cytoplasm)
   Genes: ALD4

3. D-fructose 1-phosphate D-glyceraldehyde-3-phosphate-lyase
   D-fructose 1-phosphate ⇌ D-glyceraldehyde + dihydroxyacetone phosphate  (cytoplasm)
   Genes: FBA1

4. fructose-bisphosphate aldolase
   D-fructose 1,6-bisphosphate ⇌ dihydroxyacetone phosphate + glyceraldehyde 3-phosphate  (cytoplasm)
   Genes: FBA1

5. sedoheptulose 1,7-bisphosphate D-glyceraldehyde-3-phosphate-lyase
   sedoheptulose 1,7-bisphosphate ⇌ D-erythrose 4-phosphate + dihydroxyacetone phosphate  (cytoplasm)
   Genes: FBA1

6. triose-phosphate isomerase
   dihydroxyacetone phosphate ⇌ glyceraldehyde 3-phosphate  (cytoplasm)
   Genes: TPI1

7. glyceraldehyde-3-phosphate dehydrogenase
   glyceraldehyde 3-phosphate + NAD + phosphate ⇌ 1,3-bisphospho-D-glycerate + H+ + NADH  (cytoplasm)
   Genes: TDH3 or TDH1 or TDH2

8. diphosphoglyceromutase
   1,3-bisphospho-D-glycerate ⇌ 2,3-bisphospho-D-glyceric acid + H+  (cytoplasm)
   Genes: GPM1

9. phosphoglycerate kinase
   1,3-bisphospho-D-glycerate + ADP ⇌ 3-phosphonato-D-glycerate(3-) + ATP  (cytoplasm)
   Genes: PGK1

10. phosphoglycerate mutase
   3-phosphonato-D-glycerate(3-) ⇌ 2-phospho-D-glyceric acid  (cytoplasm)
   Genes: YOR283W or GPM1

11. enolase
   2-phospho-D-glyceric acid ⇌ H2O + phosphoenolpyruvate  (cytoplasm)
   Genes: ERR2 or ENO1 or ENO2 or ERR3 or ERR1

12. pyruvate kinase
   ADP + H+ + phosphoenolpyruvate → ATP + pyruvate  (cytoplasm)
   Genes: CDC19 or PYK2

13. pyruvate decarboxylase
   H+ + pyruvate → acetaldehyde + CO2  (cytoplasm)
   Genes: PDC6 or PDC1 or PDC5

14. aldehyde dehydrogenase (acetaldehyde, NADP)
   acetaldehyde + H2O + NADP(+) → acetate + 2 H+ + NADPH  (cytoplasm)
   Genes: ALD6

15. pyruvate decarboxylase (acetoin-forming)
   acetaldehyde + H+ + pyruvate → (R)-acetoin + CO2  (cytoplasm)
   Genes: PDC6 or PDC1 or PDC5

16. alcohol dehydrogenase, (acetaldehyde to ethanol)
   acetaldehyde + H+ + NADH → ethanol + NAD  (cytoplasm)
   Genes: ADH5 or ADH1

17. acetaldehyde dehydrogenase
   acetaldehyde + H2O + NAD → acetate + 2 H+ + NADH  (cytoplasm)
   Genes: HFD1 or ALD2 or ALD5 or ALD4
   Note: MetaNetX ID curated (PR #220) | KEGG ID curated (PR #220) | model.S(601,851) curated (PR #222)

18. hexokinase (D-fructose:ATP)
   ATP + D-fructose → ADP + D-fructose 6-phosphate + H+  (cytoplasm)
   Genes: NGK1 or HXK1 or HXK2

19. glucose-6-phosphate isomerase
   D-glucose 6-phosphate ⇌ D-fructose 6-phosphate  (cytoplasm)
   Genes: PGI1
   Note: alternative MetaNetX ID MNXR130328 (PR #220)

20. phosphofructokinase
   ATP + D-fructose 6-phosphate → ADP + D-fructose 1,6-bisphosphate + H+  (cytoplasm)
   Genes: PFK1 and PFK2

21. hexokinase (D-glucose:ATP)
   ATP + D-glucose → ADP + D-glucose 6-phosphate + H+  (cytoplasm)
   Genes: NGK1 or GLK1 or HXK1 or HXK2 or EMI2

22. hexokinase (D-mannose:ATP)
   ATP + D-mannose → ADP + D-mannose 6-phosphate + H+  (cytoplasm)
   Genes: NGK1 or HXK1 or HXK2

23. phosphofructokinase (s7p)
   ATP + sedoheptulose 7-phosphate → ADP + H+ + sedoheptulose 1,7-bisphosphate  (cytoplasm)
   Genes: PFK1 and PFK2

24. pyruvate dehydrogenase
   CoA + NAD + pyruvate → acetyl-CoA + CO2 + NADH  (cytoplasm)
   Genes: PDB1 and PDA1 and LPD1 and PDX1 and LAT1

25. ATP:D-fructose 6-phosphotransferase
   ATP + D-fructose → ADP + H+ + beta-D-Fructose 6-phosphate  (cytoplasm)
   Genes: NGK1
   Note: added after new annotation (PR #142)

26. ATP:beta-D-glucose 6-phosphotransferase
   ATP + beta-D-Glucose → ADP + H+ + beta-D-Glucose 6-phosphate  (cytoplasm)
   Genes: NGK1
   Note: added after new annotation (PR #142)

27. alpha-D-Glucose 6-phosphate ketol-isomerase
   alpha-D-Glucose 6-phosphate ⇌ beta-D-Glucose 6-phosphate  (cytoplasm)
   Genes: YMR099C
   Note: added after new annotation (PR #142)

28. ATP:alpha-D-glucose 6-phosphotransferase
   ATP + alpha-D-Glucose → ADP + H+ + alpha-D-Glucose 6-phosphate  (cytoplasm)
   Genes: NGK1
   Note: added after new annotation (PR #142)

29. ATP:D-glucosamine 6-phosphotransferase
   ATP + D-Glucosamine → ADP + alpha-D-glucosamine 6-phosphate + H+  (cytoplasm)
   Genes: NGK1
   Note: added after new annotation (PR #142)

30. ATP:D-fructose 6-phosphotransferase
   ATP + beta-D-Fructose → ADP + H+ + beta-D-Fructose 6-phosphate  (cytoplasm)
   Genes: NGK1
   Note: added after new annotation (PR #142)

Genes: ADH4, ADH3, ALD6, ALD4, FBA1, GPM1, ERR2, ENO1, ENO2, ERR3, ERR1, PGI1, TDH3, TDH1, TDH2, NGK1, HXK1, HXK2, GLK1, EMI2, PFK1, PFK2, PGK1, YOR283W, PDC6, PDC1, PDC5, PDB1, PDA1, LPD1, PDX1, LAT1, CDC19, PYK2, TPI1, ADH5, ADH1, HFD1, ALD2, ALD5, YMR099C